Glycerophospholipid metabolism in Agathobacter rectalis M104/1
Subsystem of 657317.3 (emmamglass/Bacterial_Pathogens_GENRE_Database), a genome-scale metabolic model of Agathobacter rectalis M104/1. It holds 14 reactions and 21 genes.
The model file names no subsystems; reactions are grouped by the subsystem or pathway that their identifiers have in BiGG, VMH, KEGG or MetaCyc, so a group may be only a fragment of its pathway.
Identifiers like lbl:LBL_1850 are KEGG genes, often of other species, which seem to stand in for this genome's matching genes.

1. Phsophatidyl-L-serine carboxy-lyase (rxn06090_c), EC 4.1.1.65
   ps_BS + H+ ⇌ Phosphatidylethanolamine + CO2  (cytosol)
   Genes: lbl:LBL_1850 or era:ERE_08360 or lbj:LBJ_1632 or ere:EUBREC_2565

2. CTP:phosphatidate cytidyltransferase (rxn06043_c), EC 2.7.7.41
   1,2-diacyl-sn-glycerol 3-phosphate + CTP ⇌ PPi + CDP-diacylglycerol  (cytosol)
   Genes: era:ERE_27700

3. Cdp-Diacylglycerol:Phosphatidylglycerol 3-Phosphatidyltransferase (rxn06081_c), EC 2.7.8.-
   CDP-diacylglycerol + Phosphatidylglycerol ⇌ Cardiolipin + CMP + H+  (cytosol)
   Genes: era:ERE_00540

4. cardiolipin synthase (rxn07267_c), EC 2.7.8.-
   2 Phosphatidylglycerol ⇌ Glycerol + Cardiolipin  (cytosol)
   Genes: era:ERE_04060 or asl:Aeqsu_0779 or llu:AKJ09_06627 or era:ERE_29460 or ehl:EHLA_1369 or xph:XppCFBP6546_13635 or anr:Ana3638_18280 or swa:A284_04025

5. CDPdiacylglycerol:sn-glycerol-3-phosphate 3-phosphatidyltransferase (rxn06045_c), EC 2.7.8.5
   Glycerol-3-phosphate + CDP-diacylglycerol ⇌ Phosphatidylglycerophosphate + CMP + H+  (cytosol)
   Genes: hru:Halru_2656 or ere:EUBREC_1676

6. Phosphatidylglycerophosphate phosphohydrolase (rxn06080_c), EC 3.1.3.27
   H2O + Phosphatidylglycerophosphate ⇌ Phosphate + Phosphatidylglycerol  (cytosol)
   Genes: spg:SpyM3_1587

7. Sn-Glycerol-1-Phosphate:Nad 2-Oxidoreductase (rxn15545_c), EC 1.1.1.261
   DL-Glyceryl 1-phosphate + NAD ⇌ NADH + H+ + Glycerone-phosphate  (cytosol)
   Genes: era:ERE_07100

8. RXN-6841 (rxn28327_c), EC 1.1.5.3, 1.1.99.5
   FAD + Glycerol-3-phosphate ⇌ Glycerone-phosphate + FADH2  (cytosol)
   Genes: era:ERE_08540

9. 1.1.1.8-RXN (rxn37873_c), EC 1.1.1.94
   NAD + Glycerol-3-phosphate ⇌ NADH + H+ + Glycerone-phosphate  (cytosol)
   Genes: ert:EUR_18540

10. Glycerol-3-Phosphate Dehydrogenase (Nad(P)+)-(Nadp) (rxn31786_c), EC 1.1.1.94
   NADP + Glycerol-3-phosphate ⇌ NADPH + H+ + Glycerone-phosphate  (cytosol)
   Genes: ert:EUR_18540

11. Sn-Glycerol-1-Phosphate:Nadp 2-Oxidoreductase (rxn15546_c), EC 1.1.1.261
   NADP + DL-Glyceryl 1-phosphate ⇌ NADPH + H+ + Glycerone-phosphate  (cytosol)
   Genes: era:ERE_07100

12. Glycerophosphodiester phosphodiesterase (Glycerophosphoethanolamine) (rxn29959_c), EC 3.1.4.2, 3.1.4.46
   Glycerophosphoethanolamine + H2O → Aminoethanol + H+ + Glycerol-3-phosphate  (cytosol)
   Genes: ere:EUBREC_0409

13. CTP:sn-glycerol-3-phosphate cytidylyltransferase (rxn00621_c), EC 2.7.7.39
   CTP + Glycerol-3-phosphate ⇌ CDPglycerol + PPi  (cytosol)

14. Sn-Glycero-3-Phosphocholine Glycerophosphohydrolase (rxn33398_c), EC 3.1.4.2, 3.1.4.46
   Glycerophosphocholine + H2O → Choline + H+ + Glycerol-3-phosphate  (cytosol)
   Genes: ere:EUBREC_0409

Genes: era:ERE_00540, lbl:LBL_1850, era:ERE_08360, lbj:LBJ_1632, ere:EUBREC_2565, era:ERE_27700, era:ERE_08540, ert:EUR_18540, hru:Halru_2656, ere:EUBREC_1676, era:ERE_04060, asl:Aeqsu_0779, llu:AKJ09_06627, era:ERE_29460, ehl:EHLA_1369, xph:XppCFBP6546_13635, anr:Ana3638_18280, swa:A284_04025, spg:SpyM3_1587, era:ERE_07100, ere:EUBREC_0409